One subsystem of AGORA2 Helicobacter pylori GAM80Ai, a genome-scale metabolic model of Helicobacter pylori GAM80Ai, version 2.01: 26 reactions and 21 genes.
Reactions are grouped by the subsystem they have in other AGORA2 strains.

1. 4-amino-4-deoxychorismate synthase, EC 2.6.1.85
   chorismate + L-glutamine => 4-amino-4-deoxychorismate + L-glutamate  (cytoplasm)
   Genes: 1159054.3.1454_22.peg or 1159054.3.947_21.peg
   MetaNetX MNXR30623

2. 4-aminobenzoate synthase, EC 4.1.3.38
   4-amino-4-deoxychorismate => 4-Aminobenzoate + H+ + Pyruvate  (cytoplasm)
   Genes: 1159054.3.1454_22.peg
   MetaNetX MNXR467

3. dihydropteroate synthase, EC 2.5.1.15
   2-Amino-4-hydroxy-6-hydroxymethyl-7,8-dihydropteridine + 4-Aminobenzoate => Dihydropteroate + H2O  (cytoplasm)
   Genes: WP_001964188.1 or HMPREF1426_RS08330 or WP_001963093.1
   MetaNetX MNXR1587

4. dihydrofolate synthase, EC 6.3.2.12
   ATP + Dihydropteroate + L-glutamate => ADP + 7,8-Dihydrofolate + H+ + phosphate  (cytoplasm)
   Genes: 1159054.3.1016_11_19.peg
   MetaNetX MNXR32670

5. dihydrofolate reductase, EC 1.5.1.3
   7,8-Dihydrofolate + NADP+ <=> Folate + NADPH  (cytoplasm)
   Genes: HMPREF1426_RS08330
   MetaNetX MNXR2269

6. Dihydrofolate Reductase, EC 1.5.1.3
   7,8-Dihydrofolate + H+ + NADPH <=> NADP+ + 5,6,7,8-Tetrahydrofolate  (cytoplasm)
   Genes: 1159054.3.148_13.peg
   Rhea 15012; KEGG R00939; MetaNetX MNXR97401

7. 5-Formyltetrahydrofolate:L-glutamate N-formiminotransferase
   5-formyltetrahydrofolate(2-) + L-glutamate <=> H+ + N-Formyl-L-glutamate + 5,6,7,8-Tetrahydrofolate  (cytoplasm)
   Genes: WP_001964003.1 or HMPREF1426_RS07430

8. TetrahydrofolateL-glutamate gamma-ligase (ADP-forming), EC 6.3.2.17
   ATP + L-glutamate + 5,6,7,8-Tetrahydrofolate => ADP + H+ + phosphate + Tetrahydrofolyl-[Glu](2)  (cytoplasm)
   Genes: 1159054.3.1016_11_19.peg
   MetaNetX MNXR82872

9. Glutamate formiminotransferase (EC 2.1.2.5) @ Glutamate formyltransferase
   5-Formiminotetrahydrofolate + L-glutamate <=> N-Formimidoyl-L-glutamate + H+ + 5,6,7,8-Tetrahydrofolate  (cytoplasm)
   Genes: WP_001964003.1 or HMPREF1426_RS07430
   MetaNetX MNXR32839

10. Formate:dihydrofolate ligase (ADP-forming)
   ATP + 7,8-Dihydrofolate + Formate <=> 10-Formyldihydrofolate + ADP + phosphate  (cytoplasm)
   Genes: WP_001964353.1

11. dihydropteroate synthase, EC 2.5.1.15
   2-Amino-4-hydroxy-6-hydroxymethyl-7,8-dihydropteridine diphosphate + 4-Aminobenzoate => Dihydropteroate + Diphosphate  (cytoplasm)
   Genes: 1159054.3.148_13.peg
   MetaNetX MNXR69004

12. Folylpolyglutamate Synthetase (10Fthf), EC 6.3.2.17
   10-Formyltetrahydrofolate + ATP + 4 L-glutamate => 10-formyltetrahydrofolate-[Glu](5) + ADP + 3 H2O + H+ + phosphate  (cytoplasm)
   Genes: HMPREF1426_RS03375 and HMPREF1426_RS03375
   MetaNetX MNXR81305

13. Meso-diaminopimelate D-dehydrogenase, EC 1.4.1.16
   meso-2,6-Diaminoheptanedioate + H2O + NADP+ <=> H+ + L-2-Amino-6-oxopimelate + NADPH + Ammonium  (cytoplasm)
   Genes: 1159054.3.1451.peg
   MetaNetX MNXR93769

14. Dihydroneopterin triphosphate pyrophosphatase, EC 3.6.1.-
   7,8-dihydroneopterin 3-triphosphate(4-) + H2O => Dihydroneopterin monophosphate + H+ + Diphosphate  (cytoplasm)
   MetaNetX MNXR1717

15. Dihydroneopterin monophosphate dephosphorylase, EC 3.6.1.-
   Dihydroneopterin monophosphate + H2O => Dihydroneopterin + phosphate  (cytoplasm)
   MetaNetX MNXR1716

16. dihydroneopterin aldolase, EC 4.1.2.25
   Dihydroneopterin => 2-Amino-4-hydroxy-6-hydroxymethyl-7,8-dihydropteridine + glycolaldehyde  (cytoplasm)
   Genes: 1159054.3.49_7.peg or 1159054.3.598_7.peg
   MetaNetX MNXR1567

17. 2-amino-4-hydroxy-6-hydroxymethyldihydropteridine diphosphokinase, EC 2.7.6.3
   2-Amino-4-hydroxy-6-hydroxymethyl-7,8-dihydropteridine + ATP => 2-Amino-4-hydroxy-6-hydroxymethyl-7,8-dihydropteridine diphosphate + AMP + H+  (cytoplasm)
   Genes: 1159054.3.1573.peg
   MetaNetX MNXR55638

18. 5-Formethyltetrahydrofolate Cyclo-Ligase, EC 6.3.3.2
   5-formyltetrahydrofolate(2-) + ATP => ADP + 5,10-Methenyltetrahydrofolate + phosphate  (cytoplasm)
   Genes: WP_001964259.1 or HMPREF1426_RS08690
   Rhea 10491; KEGG R02301; MetaNetX MNXR99668

19. Methenyltetrahydrofolate Cyclohydrolase, EC 3.5.4.9
   H2O + 5,10-Methenyltetrahydrofolate <=> 10-Formyltetrahydrofolate + H+  (cytoplasm)
   Genes: HMPREF1426_RS09315 and HMPREF1426_RS09315
   Rhea 23703; KEGG R01655; MetaNetX MNXR101748

20. formyltetrahydrofolate deformylase, EC 3.5.1.10
   10-Formyltetrahydrofolate + H2O => Formate + H+ + 5,6,7,8-Tetrahydrofolate  (cytoplasm)
   Genes: HMPREF1426_RS04185 or WP_025448197.1
   MetaNetX MNXR2317

21. Methylenetetrahydrofolate Dehydrogenase (NADP), EC 1.5.1.5
   5,10-Methylenetetrahydrofolate + NADP+ <=> 5,10-Methenyltetrahydrofolate + NADPH  (cytoplasm)
   Genes: HMPREF1426_RS09315 and HMPREF1426_RS09315
   Rhea 22815; KEGG R01220; MetaNetX MNXR101749

22. GTP 7, 8-8, 9-Dihydrolase, EC 3.5.4.16
   GTP + H2O => Formamidopyrimidine nucleoside triphosphate  (cytoplasm)
   Genes: HMPREF1426_RS02455
   MetaNetX MNXR2834

23. Formamidopyrimidine Nucleoside Triphosphate 7, 8-8, 9-Dihydrolase, EC 3.5.4.16
   Formamidopyrimidine nucleoside triphosphate + H2O => 2,5-Diaminopyrimidine nucleoside triphosphate + Formate + H+  (cytoplasm)
   Genes: HMPREF1426_RS02455
   MetaNetX MNXR85297

24. GTP 7, 8-8, 9-Dihydrolase, EC 3.5.4.16
   2,5-Diaminopyrimidine nucleoside triphosphate => 2,5-Diamino-6-(5-triphosphoryl-3,4-trihydroxy-2-oxopentyl)- amino-4-oxopyrimidine  (cytoplasm)
   Genes: HMPREF1426_RS02455
   MetaNetX MNXR74388

25. 2-Amino-4-Hydroxy-6- (Erythro-1, 2, 3-Trihydroxypropyl) Dihydropteridine Triphosphate 7, 8-8, 9-Dihydrolase, EC 3.5.4.16
   7,8-dihydroneopterin 3-triphosphate(4-) + H2O => 2,5-Diamino-6-(5-triphosphoryl-3,4-trihydroxy-2-oxopentyl)- amino-4-oxopyrimidine  (cytoplasm)
   Genes: HMPREF1426_RS02455
   MetaNetX MNXR74304

26. 5-Methyltetrahydrofolate:NAD+ Oxidoreductase / Ec:1.5.1.20
   5-Methyltetrahydrofolate + NAD+ <=> 2 H+ + 5,10-Methylenetetrahydrofolate + NADH  (cytoplasm)
   MetaNetX MNXR3644

Subsystem: Folate metabolism